Phenylalanine metabolism in Listeria monocytogenes
Subsystem of Listeria_monocytogenes_Finland_1988 (opencobra/cobratoolbox), a genome-scale metabolic model of Listeria monocytogenes. It holds 11 reactions and 13 genes.

- D-Erythrose 4-phosphate + Water + Phosphoenolpyruvate -> 2-Dehydro-3-deoxy-D-arabino-heptonate 7-phosphate + hydrogenphosphate in the cytosol. 3-deoxy-D-arabino-heptulosonate 7-phosphate synthetase (EC 2.5.1.54), encoded by 393127.9.peg.1609.
- 2-Dehydro-3-deoxy-D-arabino-heptonate 7-phosphate -> 3-Dehydroquinate + hydrogenphosphate in the cytosol. 3-dehydroquinate synthase (EC 4.2.3.4), encoded by 393127.9.peg.1944.
- 3-Dehydroquinate -> 3-Dehydroshikimate + Water in the cytosol. 3-dehydroquinate dehydratase, irreversible (EC 4.2.1.10), encoded by 393127.9.peg.486.
- 3-Dehydroshikimate + proton + Nicotinamide adenine dinucleotide phosphate - reduced <-> Nicotinamide adenine dinucleotide phosphate + Shikimate in the cytosol. shikimate dehydrogenase (EC 1.1.1.25, 1.1.1.282), encoded by (393127.9.peg.485 or 393127.9.peg.2261) or 393127.9.peg.1498.
- ATP + Shikimate -> ADP + proton + Shikimate 5-phosphate in the cytosol. shikimate kinase (EC 2.7.1.71), encoded by 393127.9.peg.1764.
- Phosphoenolpyruvate + Shikimate 5-phosphate <-> 5-O-(1-Carboxyvinyl)-3-phosphoshikimate + hydrogenphosphate in the cytosol. 3-phosphoshikimate 1-carboxyvinyltransferase (EC 2.5.1.19), encoded by 393127.9.peg.1940.
- 5-O-(1-Carboxyvinyl)-3-phosphoshikimate -> chorismate + hydrogenphosphate in the cytosol. chorismate synthase (EC 4.2.3.5), encoded by 393127.9.peg.1945.
- chorismate -> Prephenate in the cytosol. chorismate mutase (EC 5.4.99.5), encoded by 393127.9.peg.1609 or 393127.9.peg.1943.
- L-Arogenate + Oxaloacetate <-> L-aspartate(1-) + Prephenate in the cytosol. L-arogenate:2-oxoglutarate aminotransferase, encoded by 393127.9.peg.2334 or 393127.9.peg.1942.
- proton + Prephenate -> carbon dioxide + Water + keto-phenylpyruvate in the cytosol. prephenate dehydratase (EC 4.2.1.51, 4.2.1.91), encoded by 393127.9.peg.1545.
- 2-Oxoglutarate + L-phenylalanine <-> L-glutamate(1-) + keto-phenylpyruvate in the cytosol. Phenylalanine Transaminase (EC 2.6.1.1, 2.6.1.5, 2.6.1.57), encoded by 393127.9.peg.1942 and (393127.9.peg.1942 or 393127.9.peg.2334).